One subsystem of Saccharomyces cerevisiae-O-971.6200882588859 (SandraCastilloPriego/CarveFungi), a genome-scale metabolic model of Saccharomyces cerevisiae: 10 reactions and 10 genes.
The model file names no subsystems; reactions are grouped by the subsystem or pathway that their identifiers have in BiGG, VMH, KEGG or MetaCyc, so a group may be only a fragment of its pathway.

- acyl-CoA + sn-glycerol 3-phosphate(2-) + 2 H+ → 1-acyl-sn-glycerol 3-phosphate + coenzyme A(4-) in the cytosol. acyl-CoA:sn-glycerol-3-phosphate 1-O-acyltransferase (2.3.1.15), encoded by NP_009542.1.
- 1-acyl-sn-glycerol 3-phosphate + acyl-CoA → coenzyme A(4-) + 2 H+ + phosphatidate in the cytosol. acyl-CoA:1-acyl-sn-glycerol-3-phosphate 2-O-acyltransferase (2.3.1.51), encoded by NP_013015.1.
- acyl-CoA + 2-monoglyceride + 2 H+ → 1,2-diacyl-sn-glycerol + coenzyme A(4-) in the endoplasmic reticulum. acyl-CoA:2-acylglycerol O-acyltransferase (2.3.1.22), no gene assigned.
- ATP(4-) + glycerol → ADP(3-) + sn-glycerol 3-phosphate(2-) + H+ in the mitochondrion. ATP:glycerol 3-phosphotransferase (2.7.1.30), encoded by NP_011831.1.
- 1-acylglycerol + H2O → fatty acid + glycerol in the cytosol. 1-acylglycerol acylhydrolase (3.1.1.23), encoded by NP_012829.1.
- glycerol + NADP(3-) ⇌ dihydroxyacetone + H+ + NADPH(4-) in the cytosol. glycerol:NADP+ 2-oxidoreductase (glycerone-forming) (1.1.1.156), encoded by NP_014763.1 or NP_010656.1.
- ATP(4-) + dihydroxyacetone → ADP(3-) + glycerone phosphate + H+ in the cytosol. ATP:glycerone phosphotransferase (2.7.1.29), encoded by NP_116602.1 or NP_013641.1.
- sn-glycerol 3-phosphate(2-) + H2O → glycerol + phosphate in the cytosol. sn-glycerol-3-phosphate phosphohydrolase (3.1.3.21), encoded by NP_012211.2 or NP_010984.3.
- 1,2-diacyl-sn-glycerol + acyl-CoA + 2 H+ → coenzyme A(4-) + triglyceride in the cytosol. acyl-CoA:1.2-diacyl-sn-glycerol O-acyltransferase (2.3.1.20), no gene assigned.
- H2O + triglyceride → 1,2-diacyl-sn-glycerol + fatty acid in the cytosol. triacylglycerol acylhydrolase (3.1.1.3), encoded by NP_013015.1.

Genes: NP_014763.1, NP_010656.1, NP_009542.1, NP_013015.1, NP_116602.1, NP_013641.1, NP_011831.1, NP_012829.1, NP_012211.2, NP_010984.3

Subsystem: Glycerolipid metabolism